AGORA2 Staphylococcus aureus subsp aureus 71193: Thiamine metabolism
Organism: Staphylococcus aureus subsp aureus 71193
9 reactions and 9 genes.

1. tRNA uracil 4-sulfurtransferase (THII)
   Adenylyl-[ThiS protein] + S-sulfanylcysteine-[IscS protein] + NADPH <-> AMP + HS-[IscS protein] + NADP+ + Thiocarboxy-[ThiS protein]  (cytosol)
   Genes: 1155084.3.1518_21.peg

2. thiazole phosphate synthesis (THZPSN)
   ATP + L-cysteine + 1-deoxy-D-xylulose 5-phosphate + L-tyrosine -> 4-Hydroxy-benzyl alcohol + 4-Methyl-5-(2-phosphoethyl)-thiazole + L-alanine + AMP + CO2 + H2O + H+ + Diphosphate  (cytosol)
   Genes: unknown genes and ST398NM01_RS07660

3. thiamine-phosphate diphosphorylase (TMPPP), EC 2.5.1.3
   2-Methyl-4-amino-5-hydroxymethylpyrimidine diphosphate + 4-Methyl-5-(2-phosphoethyl)-thiazole + H+ -> Diphosphate + Thiamin monophosphate  (cytosol)
   Genes: ST398NM01_RS10240

4. Thiamine-phosphate diphosphorylase (TMPPP_1)
   2-Methyl-4-amino-5-hydroxymethylpyrimidine diphosphate + 4-Methyl-5-[2-(phosphonooxy)ethyl]-1,3-thiazole-2-carboxylate + 2 H+ <-> CO2 + Diphosphate + Thiamin monophosphate  (cytosol)
   Genes: 1155084.3.1870_5.peg

5. Thiamin Pyrophosphokinase (Ec 2.7.6.2) (TMDPK)
   ATP + Thiamin -> AMP + H+ + Thiamine diphosphate  (cytosol)
   Genes: ST398NM01_RS05535

6. thiaminase (TMN), EC 3.5.99.2
   H2O + Thiamin -> 4-Amino-5-hydroxymethyl-2-methylpyrimidine + 4-Methyl-5-(2-hydroxyethyl)-thiazole + H+  (cytosol)
   Genes: ST398NM01_RS10255

7. hydroxymethylpyrimidine kinase (ATP) (HMPK1), EC 2.7.1.49
   4-Amino-5-hydroxymethyl-2-methylpyrimidine + ATP -> 4-Amino-2-methyl-5-phosphomethylpyrimidine + ADP + H+  (cytosol)
   Genes: ST398NM01_RS10250

8. phosphomethylpyrimidine kinase (PMPK), EC 2.7.4.7
   4-Amino-2-methyl-5-phosphomethylpyrimidine + ATP -> 2-Methyl-4-amino-5-hydroxymethylpyrimidine diphosphate + ADP  (cytosol)
   Genes: 1155084.3.1872_18.peg

9. hydroxyethylthiazole kinase (HETZK), EC 2.7.1.50
   4-Methyl-5-(2-hydroxyethyl)-thiazole + ATP -> 4-Methyl-5-(2-phosphoethyl)-thiazole + ADP + H+  (cytosol)
   Genes: ST398NM01_RS10245

Genes: ST398NM01_RS10245, ST398NM01_RS10250, 1155084.3.1872_18.peg, 1155084.3.1518_21.peg, ST398NM01_RS07660, ST398NM01_RS05535, ST398NM01_RS10255, ST398NM01_RS10240, 1155084.3.1870_5.peg